One subsystem of SR_RA_Cellulose (itsamit/BovineGut), a genome-scale metabolic model of an organism or community that the file does not name: 43 reactions and 45 genes.
The model file names no subsystems; reactions are grouped by the subsystem or pathway that their identifiers have in BiGG, VMH, KEGG or MetaCyc, so a group may be only a fragment of its pathway.

1. ATP:L-aspartate 4-phosphotransferase, EC 2.7.2.4
   ATP + L-Aspartate ⇌ 4-Phospho-L-aspartate + ADP  (c0sr)
   Genes: fig|6666666.1104745.peg.2554

2. L-Aspartate-4-semialdehyde:NADP+ oxidoreductase (phosphorylating), EC 1.2.1.11
   NADPH + H+ + 4-Phospho-L-aspartate → NADP + Phosphate + L-Aspartate4-semialdehyde  (c0sr)
   Genes: fig|6666666.1104745.peg.569 or fig|6666666.1104745.peg.569

3. L-Homoserine:NAD+ oxidoreductase, EC 1.1.1.3
   L-Homoserine + NAD ⇌ L-Aspartate4-semialdehyde + NADH + H+  (c0sr)
   Genes: fig|6666666.1104745.peg.604 or fig|6666666.1104745.peg.604

4. L-Homoserine:NADP+ oxidoreductase, EC 1.1.1.3
   NADP + L-Homoserine ⇌ NADPH + H+ + L-Aspartate4-semialdehyde  (c0sr)
   Genes: fig|6666666.1104745.peg.604 or fig|6666666.1104745.peg.604

5. ATP:(R)-glycerate 3-phosphotransferase, EC 2.7.1.31
   Glycerate + ATP ⇌ 3-Phosphoglycerate + ADP + H+  (c0sr)
   Genes: fig|6666666.1104745.peg.1572

6. 3-Phospho-D-glycerate:NAD+ 2-oxidoreductase, EC 1.1.1.95
   NAD + 3-Phosphoglycerate ⇌ 3-Phosphonooxypyruvate + NADH + H+  (c0sr)
   Genes: fig|6666666.1104745.peg.244 or fig|6666666.1104745.peg.1256

7. 3-Phosphoserine:2-oxoglutarate aminotransferase, EC 2.6.1.52
   phosphoserine + 2-Oxoglutarate ⇌ L-Glutamate + 3-Phosphonooxypyruvate  (c0sr)
   Genes: fig|6666666.1104745.peg.1241

8. ATP:L-homoserine O-phosphotransferase, EC 2.7.1.39
   ATP + L-Homoserine ⇌ O-Phospho-L-homoserine + ADP + H+  (c0sr)
   Genes: fig|6666666.1104745.peg.603

9. O phospho L homoserine phosphate lyase adding waterL threonine forming, EC 4.2.3.1, 4.2.99.2
   H2O + O-Phospho-L-homoserine → Phosphate + L-Threonine  (c0sr)
   Genes: fig|6666666.1104745.peg.359

10. L threonine ammonia lyase 2 oxobutanoate forming, EC 4.3.1.19
   L-Threonine → 2-Oxobutyrate + NH3  (c0sr)
   Genes: fig|6666666.1104745.peg.2574

11. rxn12191, EC 1.1.1.-, 1.1.1.1
   Choline + NADP ⇌ Betaine aldehyde + NADPH + H+  (c0sr)
   Genes: fig|6666666.1104745.peg.243

12. choline dehydrogenase, EC 1.1.1.1
   NAD + Choline ⇌ NADH + H+ + Betaine aldehyde  (c0sr)
   Genes: fig|6666666.1104745.peg.243

13. L cystathionine cysteine lyase deaminating 2 oxobutanoate forming, EC 4.4.1.1
   H2O + Cystathionine → NH3 + L-Cysteine + 2-Oxobutyrate  (c0sr)
   Genes: fig|6666666.1104745.peg.1331

14. L serine hydro lyase adding hydrogen sulfide L cysteine forming, EC 4.2.1.22
   L-Serine + H+ + H2S ⇌ H2O + L-Cysteine  (c0sr)
   Genes: fig|6666666.1104745.peg.1330

15. O-phospho-L-serine phosphohydrolase, EC 3.1.3.3
   H2O + phosphoserine ⇌ Phosphate + L-Serine  (c0sr)

16. L-serine ammonia-lyase, EC 4.2.1.13, 4.3.1.17, 4.3.1.19
   L-Serine → NH3 + Pyruvate  (c0sr)
   Genes: (fig|6666666.1104745.peg.722) and (fig|6666666.1104745.peg.721)

17. 5,10-Methylenetetrahydrofolate:glycine hydroxymethyltransferase, EC 2.1.2.1
   5-10-Methylenetetrahydrofolate + H2O + Glycine ⇌ Tetrahydrofolate + L-Serine  (c0sr)
   Genes: fig|6666666.1104745.peg.1373 or fig|6666666.1104745.peg.2024 or fig|6666666.1104745.peg.2681

18. L serine hydro lyase adding 1 C indol 3 ylglycerol 3 phosphate L tryptophan and glyceraldehyde 3 phosphate forming, EC 4.2.1.20
   L-Serine + Indoleglycerol phosphate → H2O + L-Tryptophan + Glyceraldehyde3-phosphate  (c0sr)
   Genes: ((fig|6666666.1104745.peg.1245) and (fig|6666666.1104745.peg.1244)) or fig|6666666.1104745.peg.1464

19. L-serine hydro-lyase (adding homocysteine; L-cystathionine-forming), EC 4.2.1.22
   L-Serine + Homocysteine ⇌ (2R)-2-azaniumyl-4-{[(2R)-2-azaniumyl-2-carboxylatoethyl]sulfanyl}butanoate + H2O  (c0sr)

20. S aminomethyldihydrolipoylprotein 6S tetrahydrofolate aminomethyltransferase ammonia forming, EC 2.1.2.10
   S-Aminomethyldihydrolipoylprotein + Tetrahydrofolate → Dihydrolipolprotein + NH3 + 5-10-Methylenetetrahydrofolate  (c0sr)
   Genes: fig|6666666.1104745.peg.1619

21. Succinyl-CoA:glycine C-succinyl-transferase(decarboxylating), EC 2.3.1.37
   Glycine + H+ + Succinyl-CoA → CoA + CO2 + 5-Aminolevulinate  (c0sr)

22. ATP:L-aspartate 4-phosphotransferase, EC 2.7.2.4
   ATP + L-Aspartate ⇌ 4-Phospho-L-aspartate + ADP  (c0ra)
   Genes: fig|6666666.1104744.peg.3366 or fig|6666666.1104744.peg.2253

23. L-Aspartate-4-semialdehyde:NADP+ oxidoreductase (phosphorylating), EC 1.2.1.11
   NADPH + H+ + 4-Phospho-L-aspartate → NADP + Phosphate + L-Aspartate4-semialdehyde  (c0ra)
   Genes: fig|6666666.1104744.peg.2404 or fig|6666666.1104744.peg.2404

24. L-Homoserine:NAD+ oxidoreductase, EC 1.1.1.3
   L-Homoserine + NAD ⇌ L-Aspartate4-semialdehyde + NADH + H+  (c0ra)
   Genes: fig|6666666.1104744.peg.3414 or fig|6666666.1104744.peg.3366 or fig|6666666.1104744.peg.3414 or fig|6666666.1104744.peg.3366

25. L-Homoserine:NADP+ oxidoreductase, EC 1.1.1.3
   NADP + L-Homoserine ⇌ NADPH + H+ + L-Aspartate4-semialdehyde  (c0ra)
   Genes: fig|6666666.1104744.peg.3366 or fig|6666666.1104744.peg.3414 or fig|6666666.1104744.peg.3414 or fig|6666666.1104744.peg.3366

26. ATP:(R)-glycerate 3-phosphotransferase, EC 2.7.1.31
   Glycerate + ATP ⇌ 3-Phosphoglycerate + ADP + H+  (c0ra)
   Genes: fig|6666666.1104744.peg.797 or fig|6666666.1104744.peg.3453

27. 3-Phospho-D-glycerate:NAD+ 2-oxidoreductase, EC 1.1.1.95
   NAD + 3-Phosphoglycerate ⇌ 3-Phosphonooxypyruvate + NADH + H+  (c0ra)
   Genes: fig|6666666.1104744.peg.3312 or fig|6666666.1104744.peg.1113

28. 3-Phosphoserine:2-oxoglutarate aminotransferase, EC 2.6.1.52
   2-Oxoglutarate + phosphoserine ⇌ L-Glutamate + 3-Phosphonooxypyruvate  (c0ra)
   Genes: fig|6666666.1104744.peg.1111

29. ATP:L-homoserine O-phosphotransferase, EC 2.7.1.39
   ATP + L-Homoserine ⇌ O-Phospho-L-homoserine + ADP + H+  (c0ra)
   Genes: fig|6666666.1104744.peg.1937 or fig|6666666.1104744.peg.265

30. O phospho L homoserine phosphate lyase adding waterL threonine forming, EC 4.2.3.1, 4.2.99.2
   H2O + O-Phospho-L-homoserine → Phosphate + L-Threonine  (c0ra)
   Genes: fig|6666666.1104744.peg.4050

31. L threonine ammonia lyase 2 oxobutanoate forming, EC 4.3.1.19
   L-Threonine → 2-Oxobutyrate + NH3  (c0ra)
   Genes: fig|6666666.1104744.peg.3281

32. L-threonine acetaldehyde-lyase (glycine-forming), EC 4.1.2.5
   L-Threonine ⇌ Glycine + Acetaldehyde  (c0ra)

33. 5,10-Methylenetetrahydrofolate:glycine hydroxymethyltransferase, EC 2.1.2.1
   H2O + Glycine + 5-10-Methylenetetrahydrofolate ⇌ Tetrahydrofolate + L-Serine  (c0ra)
   Genes: fig|6666666.1104744.peg.2215

34. L serine hydro lyase adding hydrogen sulfide L cysteine forming, EC 4.2.1.22
   L-Serine + H+ + H2S ⇌ H2O + L-Cysteine  (c0ra)
   Genes: fig|6666666.1104744.peg.2628

35. L serine hydro lyase adding 1 C indol 3 ylglycerol 3 phosphate L tryptophan and glyceraldehyde 3 phosphate forming, EC 4.2.1.20
   L-Serine + Indoleglycerol phosphate → H2O + L-Tryptophan + Glyceraldehyde3-phosphate  (c0ra)
   Genes: (fig|6666666.1104744.peg.1862) and (fig|6666666.1104744.peg.1863)

36. L-serine hydro-lyase (adding homocysteine; L-cystathionine-forming), EC 4.2.1.22
   L-Serine + Homocysteine ⇌ (2R)-2-azaniumyl-4-{[(2R)-2-azaniumyl-2-carboxylatoethyl]sulfanyl}butanoate  (c0ra)

37. S aminomethyldihydrolipoylprotein 6S tetrahydrofolate aminomethyltransferase ammonia forming, EC 2.1.2.10
   S-Aminomethyldihydrolipoylprotein + Tetrahydrofolate → Dihydrolipolprotein + NH3 + 5-10-Methylenetetrahydrofolate  (c0ra)
   Genes: fig|6666666.1104744.peg.285

38. L-Arginine:glycine amidinotransferase, EC 2.1.4.1
   Glycine + L-Arginine ⇌ Glycocyamine + Ornithine  (c0ra)
   Genes: fig|6666666.1104744.peg.1749

39. Succinyl-CoA:glycine C-succinyl-transferase(decarboxylating), EC 2.3.1.37
   Glycine + Succinyl-CoA → 5-Aminolevulinate + CO2 + CoA  (c0ra)

40. O phospho L serine phosphohydrolase, EC 3.1.3.3
   phosphoserine + H2O → Phosphate + L-Serine  (c0ra)
   Genes: fig|6666666.1104744.peg.1937

41. rxn12191, EC 1.1.1.-, 1.1.1.1
   Choline + NADP ⇌ Betaine aldehyde + NADPH + H+  (c0ra)
   Genes: fig|6666666.1104744.peg.3437 or fig|6666666.1104744.peg.3371 or fig|6666666.1104744.peg.3680

42. choline dehydrogenase, EC 1.1.1.1
   NAD + Choline ⇌ NADH + H+ + Betaine aldehyde  (c0ra)
   Genes: fig|6666666.1104744.peg.3437 or fig|6666666.1104744.peg.3371 or fig|6666666.1104744.peg.3680

43. L cystathionine cysteine lyase deaminating 2 oxobutanoate forming, EC 4.4.1.1
   H2O + Cystathionine → NH3 + L-Cysteine + 2-Oxobutyrate  (c0ra)
   Genes: fig|6666666.1104744.peg.2629

Genes: fig|6666666.1104745.peg.722, fig|6666666.1104745.peg.721, fig|6666666.1104745.peg.2554, fig|6666666.1104745.peg.1572, fig|6666666.1104745.peg.1373, fig|6666666.1104745.peg.2024, fig|6666666.1104745.peg.2681, fig|6666666.1104745.peg.604, fig|6666666.1104745.peg.569, fig|6666666.1104745.peg.2574, fig|6666666.1104745.peg.603, fig|6666666.1104745.peg.243, fig|6666666.1104745.peg.359, fig|6666666.1104745.peg.1330, fig|6666666.1104745.peg.244, fig|6666666.1104745.peg.1256, fig|6666666.1104745.peg.1619, fig|6666666.1104745.peg.1331, fig|6666666.1104745.peg.1245, fig|6666666.1104745.peg.1244, fig|6666666.1104745.peg.1464, fig|6666666.1104745.peg.1241, fig|6666666.1104744.peg.3366, fig|6666666.1104744.peg.2253, fig|6666666.1104744.peg.797, fig|6666666.1104744.peg.3453, fig|6666666.1104744.peg.2215, fig|6666666.1104744.peg.3414, fig|6666666.1104744.peg.2404, fig|6666666.1104744.peg.3281, fig|6666666.1104744.peg.1937, fig|6666666.1104744.peg.265, fig|6666666.1104744.peg.1749, fig|6666666.1104744.peg.3437, fig|6666666.1104744.peg.3371, fig|6666666.1104744.peg.3680, fig|6666666.1104744.peg.4050, fig|6666666.1104744.peg.2628, fig|6666666.1104744.peg.3312, fig|6666666.1104744.peg.1113, fig|6666666.1104744.peg.285, fig|6666666.1104744.peg.2629, fig|6666666.1104744.peg.1862, fig|6666666.1104744.peg.1863, fig|6666666.1104744.peg.1111

Subsystem: Glycine, serine and threonine metabolism